Skeletal Muscle ['T3(81427)'] (ACabbia/tissueModels-distance): Tryptophan metabolism
Organism: an organism or community that the file does not name
6 reactions and 14 genes.
The model file names no subsystems; reactions are grouped by the subsystem or pathway that their identifiers have in BiGG, VMH, KEGG or MetaCyc, so a group may be only a fragment of its pathway.

1. 3-hydroxyacyl-CoA dehydrogenase (acetoacetyl-CoA) (mitochondria), EC 1.1.1.35
   acetoacetyl-CoA(4-) + proton + NADH(2-) <-> (S)-3-hydroxybutanoyl-CoA(4-) + NAD(1-)  (mitochondrion)
   Genes: HGNC:4799 or HGNC:4800 or (HGNC:4801 and HGNC:4803)

2. 3-hydroxyacyl-CoA dehydratase (3-hydroxybutanoyl-CoA) (mitochondria), EC 4.2.1.150, 4.2.1.17, 4.2.1.55
   (S)-3-hydroxybutanoyl-CoA(4-) <-> crotonoyl-CoA(4-) + water  (mitochondrion)
   Genes: HGNC:3151 or (HGNC:4801 and HGNC:4803) or HGNC:890

3. 3-hydroxyacyl-CoA dehydrogenase (acetoacetyl-CoA) (peroxisome), EC 1.1.1.35
   acetoacetyl-CoA(4-) + proton + NADH(2-) <-> (S)-3-hydroxybutanoyl-CoA(4-) + NAD(1-)  (peroxisome)
   Genes: HGNC:3247 or HGNC:5213

4. 3-hydroxyacyl-CoA dehydratase (3-hydroxybutanoyl-CoA) (perioxisome), EC 4.2.1.150, 4.2.1.17, 4.2.1.55
   (S)-3-hydroxybutanoyl-CoA(4-) <-> crotonoyl-CoA(4-) + water  (peroxisome)
   Genes: HGNC:3149 or HGNC:3247

5. L-Tryptophan,tetrahydrobiopterin:oxygen oxidoreductase (5-hydroxylating)
   dioxygen + 5,6,7,8-tetrahydrobiopterin + L-tryptophan -> 5-hydroxy-L-tryptophan + 4a-hydroxytetrahydrobiopterin  (cytoplasm)
   Genes: HGNC:12008 or HGNC:20692

6. RE2443
   3-hydroxykynurenine-O-beta-D-glucoside + glutathionate(1-) <-> glutathionyl-3-hydroxykynurenine glucoside + water  (mitochondrion)
   Genes: HGNC:16906 or HGNC:4643 or HGNC:7061